One subsystem of 947033.5 (emmamglass/ProbioticsAndWomensHealth), a genome-scale metabolic model of Legionella steelei: 26 reactions and 23 genes.
The model file names no subsystems; reactions are grouped by the subsystem or pathway that their identifiers have in BiGG, VMH, KEGG or MetaCyc, so a group may be only a fragment of its pathway.
Gene identifiers with a prefix, such as lcj:NCTC11976_00625, appear to be sequence matches in KEGG and can belong to other species.

1. Phsophatidyl-L-serine carboxy-lyase, EC 4.1.1.65
   ps_BS + H+ ⇌ Phosphatidylethanolamine + CO2  (cytosol)
   Genes: lcj:NCTC11976_00625

2. Phosphatidylethanolamine phosphatidohydrolase, EC 3.1.4.4
   H2O + Phosphatidylethanolamine ⇌ H+ + Aminoethanol + 1,2-diacyl-sn-glycerol 3-phosphate  (cytosol)
   Genes: dap:Dacet_2605

3. CTP:phosphatidate cytidyltransferase, EC 2.7.7.41
   1,2-diacyl-sn-glycerol 3-phosphate + CTP ⇌ PPi + CDP-diacylglycerol  (cytosol)
   Genes: lcj:NCTC11976_03250

4. CDPdiacylglycerol:sn-glycerol-3-phosphate 3-phosphatidyltransferase, EC 2.7.8.5
   CDP-diacylglycerol + Glycerol-3-phosphate ⇌ CMP + H+ + Phosphatidylglycerophosphate  (cytosol)
   Genes: lcj:NCTC11976_01336

5. Phosphatidylglycerophosphate phosphohydrolase, EC 3.1.3.27
   Phosphatidylglycerophosphate + H2O ⇌ Phosphatidylglycerol + Phosphate  (cytosol)
   Genes: lfa:LFA_2601 or lcj:NCTC11976_01618 or bme:BMEII1103

6. cardiolipin synthase, EC 2.7.8.-
   2 Phosphatidylglycerol ⇌ Cardiolipin + Glycerol  (cytosol)
   Genes: xph:XppCFBP6546_13635

7. Cdp-Diacylglycerol:Phosphatidylglycerol 3-Phosphatidyltransferase, EC 2.7.8.-
   CDP-diacylglycerol + Phosphatidylglycerol ⇌ Cardiolipin + CMP + H+  (cytosol)
   Genes: lcj:NCTC11976_00344

8. CDP-diacylglycerol:choline O-phosphatidyltransferase, EC 2.7.8.24
   Choline + CDP-diacylglycerol ⇌ Lecithin + CMP + H+  (cytosol)
   Genes: lcj:NCTC11976_02146

9. Phosphatidylcholine phosphatidohydrolase, EC 3.1.4.4
   H2O + Lecithin ⇌ H+ + Choline + 1,2-diacyl-sn-glycerol 3-phosphate  (cytosol)
   Genes: dap:Dacet_2605

10. S-Adenosyl-L-Methionine:Phosphatidyl-N-Dimethylethanolamine N-Methyltransferase, EC 2.1.1.71
   Phosphatidyl-N-dimethylethanolamine + S-Adenosyl-L-methionine ⇌ S-Adenosyl-homocysteine + H+ + Lecithin  (cytosol)
   Genes: lcj:NCTC11976_00606

11. S-Adenosyl-L-methionine:phosphatidylethanolamine N-methyltransferase, EC 2.1.1.17
   S-Adenosyl-L-methionine + Phosphatidylethanolamine ⇌ Phosphatidyl-N-methylethanolamine + S-Adenosyl-homocysteine + H+  (cytosol)
   Genes: lcj:NCTC11976_00606

12. Phosphatidyl-N-Methylethanolamine N-Methyltransferase, EC 2.1.1.71
   S-Adenosyl-L-methionine + Phosphatidyl-N-methylethanolamine ⇌ S-Adenosyl-homocysteine + H+ + Phosphatidyl-N-dimethylethanolamine  (cytosol)
   Genes: lcj:NCTC11976_00606

13. S-adenosylmethionine:diacylglycerylhomoserine N-methyltransferase (diacylglyceryl-N,N,N-trimethylhomoserine-forming)
   3 S-Adenosyl-L-methionine + DGHS ⇌ DGTS + 3 S-Adenosyl-homocysteine + 3 H+  (cytosol)
   Genes: psf:PSE_1633

14. Phosphatidylcholine 2-acylhydrolase, EC 3.1.1.4
   H2O + Lecithin ⇌ 2-Lysolecithin + H+ + Fatty acid  (cytosol)
   Genes: hmi:soil367_17575

15. 2-Lysophosphatidylcholine Acylhydrolase, EC 3.1.1.5
   H2O + 2-Lysolecithin ⇌ Carboxylic acid + H+ + Glycerophosphocholine  (cytosol)
   Genes: rhg:EXZ61_03770 or dal:Dalk_2094

16. Phosphatidylethanolamine 2-acylhydrolase, EC 3.1.1.4
   H2O + Phosphatidylethanolamine ⇌ L-2-Lysophosphatidylethanolamine + Carboxylic acid + H+  (cytosol)
   Genes: hmi:soil367_17575

17. L-2-Lysophosphatidylethanolamine aldehydohydrolase, EC 3.1.1.5
   L-1-Lysophosphatidylethanolamine + H2O ⇌ Carboxylic acid + H+ + Glycerophosphoethanolamine  (cytosol)
   Genes: rhg:EXZ61_03770 or dal:Dalk_2094

18. 1-Acyl-sn-glycero-3-phosphoethanolamine aldehydohydrolase, EC 3.1.1.5
   H2O + L-2-Lysophosphatidylethanolamine ⇌ Carboxylic acid + H+ + Glycerophosphoethanolamine  (cytosol)
   Genes: rhg:EXZ61_03770 or dal:Dalk_2094

19. Glycerophosphodiester phosphodiesterase (Glycerophosphoethanolamine), EC 3.1.4.2, 3.1.4.46
   Glycerophosphoethanolamine + H2O → Glycerol-3-phosphate + Aminoethanol + H+  (cytosol)
   Genes: dva:DAD186_20950 or lcj:NCTC11976_01353 or lcj:NCTC11976_00620

20. 1.1.1.8-RXN, EC 1.1.1.94
   NAD + Glycerol-3-phosphate ⇌ NADH + H+ + Glycerone-phosphate  (cytosol)
   Genes: lcj:NCTC11976_01318

21. Glycerol-3-Phosphate Dehydrogenase (Nad(P)+)-(Nadp), EC 1.1.1.94
   NADP + Glycerol-3-phosphate ⇌ NADPH + H+ + Glycerone-phosphate  (cytosol)
   Genes: lcj:NCTC11976_01318

22. RXN-6841, EC 1.1.5.3, 1.1.99.5
   FAD + Glycerol-3-phosphate ⇌ Glycerone-phosphate + FADH2  (cytosol)
   Genes: lcj:NCTC11976_02422

23. Sn-Glycero-3-Phosphocholine Glycerophosphohydrolase, EC 3.1.4.2, 3.1.4.46
   Glycerophosphocholine + H2O → Choline + H+ + Glycerol-3-phosphate  (cytosol)
   Genes: dva:DAD186_20950 or lcj:NCTC11976_01353 or lcj:NCTC11976_00620

24. 2-Acyl-sn-glycero-3-phosphocholine acylhydrolase, EC 3.1.1.5
   3-Lysolecithin + H2O ⇌ H+ + Glycerophosphocholine + Fatty acid  (cytosol)
   Genes: rhg:EXZ61_03770 or dal:Dalk_2094

25. S-adenosyl-L-methionine:1,2-diacyl-sn-glycerol 3-amino-3-carboxypropyltransferase
   S-Adenosyl-L-methionine + 1,2-Diacyl-sn-glycerol ⇌ DGHS + H+ + 5-Methylthioadenosine  (cytosol)
   Genes: dee:HQN60_15810 or beb:AEM42_11960

26. Geranylgeranyl Diphosphate:Sn-3-O-(Geranylgeranyl)Glycerol 1-Phosphate Geranylgeranyltransferase, EC 2.5.1.42
   Geranylgeranyl diphosphate + sn-3-O-(Geranylgeranyl)glycerol 1-phosphate → 2,3-Bis-O-(geranylgeranyl)glycerol 1-phosphate + PPi + H+  (cytosol)
   Genes: mpy:Mpsy_1441

Genes: lfa:LFA_2601, lcj:NCTC11976_01618, bme:BMEII1103, dva:DAD186_20950, lcj:NCTC11976_01353, lcj:NCTC11976_00620, lcj:NCTC11976_01336, lcj:NCTC11976_03250, lcj:NCTC11976_02146, xph:XppCFBP6546_13635, lcj:NCTC11976_00625, dap:Dacet_2605, lcj:NCTC11976_00606, dee:HQN60_15810, beb:AEM42_11960, psf:PSE_1633, lcj:NCTC11976_00344, hmi:soil367_17575, lcj:NCTC11976_01318, lcj:NCTC11976_02422, mpy:Mpsy_1441, rhg:EXZ61_03770, dal:Dalk_2094

Subsystem: Glycerophospholipid metabolism